# Microbial metabolism in diverse environments - Candidatus Megaera polyxenophila
KEGG pathway mpoy01120
Organism: Candidatus Megaera polyxenophila (Prokaryotes > Bacteria > Alphaproteobacteria > Megaera)
Projected from a reference pathway through KEGG orthologs, so not all of it need apply to this organism.
Only part of this genome's gene assignments is listed here.
Class: Pathway map

Reactions:
Fumarate <=> (S)-Malate. (S)-Malate <=> Fumarate + H2O (R01082, EC 4.2.1.2). Catalysed by fumarate hydratase, class II: fumC (N3Z16_08320).
Succinate <=> Succinyl-CoA. ATP + Succinate + CoA <=> ADP + Orthophosphate + Succinyl-CoA (R00405, EC 6.2.1.5). Catalysed by succinyl-CoA synthetase alpha subunit: sucD (N3Z16_03290).
Pyruvate <=> Acetyl-CoA. Pyruvate + CoA + NAD+ <=> Acetyl-CoA + CO2 + NADH + H+ (R00209, EC 1.2.1.104). Catalysed by dihydrolipoyl dehydrogenase: lpdA (N3Z16_00940), lpdA (N3Z16_08310).
2-Oxoglutarate <=> Succinyl-CoA. 2-Oxoglutarate + CoA + NAD+ <=> Succinyl-CoA + CO2 + NADH + H+ (R08549, EC 1.2.1.105). Catalysed by dihydrolipoyl dehydrogenase: lpdA.
L-Glutamate <=> L-Glutamyl-tRNA(Glu). tRNA(Glu) + L-Glutamate + ATP <=> L-Glutamyl-tRNA(Glu) + Diphosphate + AMP (R05578, EC 6.1.1.17). Catalysed by glutamyl-tRNA synthetase: gltX (N3Z16_07715), gltX (N3Z16_08330).
LL-2,6-Diaminoheptanedioate <=> meso-2,6-Diaminoheptanedioate (R02735, EC 5.1.1.7). Catalysed by diaminopimelate epimerase: dapF (N3Z16_02865).
2,3,4,5-Tetrahydrodipicolinate <=> (2S,4S)-4-Hydroxy-2,3,4,5-tetrahydrodipicolinate. 2,3,4,5-Tetrahydrodipicolinate + NAD+ + H2O <=> (2S,4S)-4-Hydroxy-2,3,4,5-tetrahydrodipicolinate + NADH + H+ (R04198, EC 1.17.1.8). Catalysed by 4-hydroxy-tetrahydrodipicolinate reductase: dapB (N3Z16_06570).
2,3,4,5-Tetrahydrodipicolinate <=> (2S,4S)-4-Hydroxy-2,3,4,5-tetrahydrodipicolinate. 2,3,4,5-Tetrahydrodipicolinate + NADP+ + H2O <=> (2S,4S)-4-Hydroxy-2,3,4,5-tetrahydrodipicolinate + NADPH + H+ (R04199, EC 1.17.1.8). Catalysed by 4-hydroxy-tetrahydrodipicolinate reductase: dapB.
2,3,4,5-Tetrahydrodipicolinate <=> N-Succinyl-2-L-amino-6-oxoheptanedioate. Succinyl-CoA + 2,3,4,5-Tetrahydrodipicolinate + H2O <=> CoA + N-Succinyl-2-L-amino-6-oxoheptanedioate (R04365, EC 2.3.1.117). Catalysed by 2,3,4,5-tetrahydropyridine-2,6-dicarboxylate N-succinyltransferase: dapD (N3Z16_03475).
